# Carbon metabolism - Microcella daejeonensis
KEGG pathway mdb01200
Organism: Microcella daejeonensis (Prokaryotes > Bacteria > Actinomycetota > Microcella)
Projected from a reference pathway through KEGG orthologs, so not all of it need apply to this organism.
Class: Pathway map

Carbon metabolism is the most basic aspect of life. This map presents an overall view of central carbon metabolism, where the number of carbons is shown for each compound denoted by a circle, excluding a cofactor (CoA, CoM, THF, or THMPT) that is replaced by an asterisk. The map contains carbon utilization pathways of glycolysis (map00010), pentose phosphate pathway (map00030), and citrate cycle (map00020), and six known carbon fixation pathways (map00710 and map00720) as well as some pathways of methane metabolism (map00680). The six carbon fixation pathways are: (1) reductive pentose phosphate cycle (Calvin cycle) in plants and cyanobacteria that perform oxygenic photosynthesis, (2) reductive citrate cycle in photosynthetic green sulfur bacteria and some chemolithoautotrophs, (3) 3-hydroxypropionate bi-cycle in photosynthetic green nonsulfur bacteria, two variants of 4-hydroxybutyrate pathways in Crenarchaeota called (4) hydroxypropionate-hydroxybutyrate cycle and (5) dicarboxylate-hydroxybutyrate cycle, and (6) reductive acetyl-CoA pathway in methanogenic bacteria.

Pentose phosphate pathway (Pentose phosphate cycle) (module M00004, complete in this genome):
1) beta-D-Glucose 6-phosphate => D-Glucono-1,5-lactone 6-phosphate. beta-D-Glucose 6-phosphate + NADP+ <=> D-Glucono-1,5-lactone 6-phosphate + NADPH + H+ (R02736, EC 1.1.1.363, 1.1.1.49). Catalysed by glucose-6-phosphate 1-dehydrogenase: zwf (OVN18_12000), OVN18_12765. Alternatively: beta-D-Glucose 6-phosphate + NAD+ <=> D-Glucono-1,5-lactone 6-phosphate + NADH + H+ (R10907, EC 1.1.1.363). Catalysed by glucose-6-phosphate 1-dehydrogenase: zwf, OVN18_12765.
2) D-Glucono-1,5-lactone 6-phosphate => 6-Phospho-D-gluconate. D-Glucono-1,5-lactone 6-phosphate + H2O <=> 6-Phospho-D-gluconate (R02035, EC 3.1.1.31). Catalysed by 6-phosphogluconolactonase: pgl (OVN18_11990).
3) 6-Phospho-D-gluconate => D-Ribulose 5-phosphate. 6-Phospho-D-gluconate + NADP+ <=> D-Ribulose 5-phosphate + CO2 + NADPH + H+ (R01528, EC 1.1.1.44). Catalysed by 6-phosphogluconate dehydrogenase: gndA (OVN18_08140). Alternatively: 6-Phospho-D-gluconate + NAD+ <=> D-Ribulose 5-phosphate + CO2 + NADH + H+ (R10221, EC 1.1.1.343). Catalysed by 6-phosphogluconate dehydrogenase: gndA.
4) D-Ribulose 5-phosphate <=> D-Xylulose 5-phosphate (R01529, EC 5.1.3.1). Catalysed by ribulose-phosphate 3-epimerase: rpe (OVN18_11805).
5) From the product of step 3: D-Ribulose 5-phosphate <=> D-Ribose 5-phosphate. D-Ribose 5-phosphate <=> D-Ribulose 5-phosphate (R01056, EC 5.3.1.6). Catalysed by ribose 5-phosphate isomerase B: OVN18_09975.
6) D-Ribose 5-phosphate + D-Xylulose 5-phosphate <=> Sedoheptulose 7-phosphate + D-Glyceraldehyde 3-phosphate. Sedoheptulose 7-phosphate + D-Glyceraldehyde 3-phosphate <=> D-Ribose 5-phosphate + D-Xylulose 5-phosphate (R01641, EC 2.2.1.1). Catalysed by transketolase: tkt (OVN18_12015).
7) Sedoheptulose 7-phosphate + D-Glyceraldehyde 3-phosphate <=> D-Erythrose 4-phosphate + D-Fructose 6-phosphate (R08575, EC 2.2.1.2). Catalysed by transaldolase: tal (OVN18_12010).
8) D-Erythrose 4-phosphate + D-Xylulose 5-phosphate <=> D-Fructose 6-phosphate + D-Glyceraldehyde 3-phosphate. D-Fructose 6-phosphate + D-Glyceraldehyde 3-phosphate <=> D-Erythrose 4-phosphate + D-Xylulose 5-phosphate (R01067, EC 2.2.1.1). Catalysed by transketolase: tkt.
9) D-Fructose 6-phosphate <=> alpha-D-Glucose 6-phosphate. alpha-D-Glucose 6-phosphate <=> D-Fructose 6-phosphate (R13199, EC 5.3.1.9). Catalysed by glucose-6-phosphate isomerase: OVN18_12005.
10) alpha-D-Glucose 6-phosphate <=> beta-D-Glucose 6-phosphate (R02739, EC 5.3.1.9). Catalysed by glucose-6-phosphate isomerase: OVN18_12005.

Glycolysis (Embden-Meyerhof pathway), glucose => pyruvate (module M00001, complete in this genome):
1) alpha-D-Glucose => alpha-D-Glucose 6-phosphate. ATP + alpha-D-Glucose <=> ADP + alpha-D-Glucose 6-phosphate (R01786, EC 2.7.1.2). Catalysed by glucokinase: OVN18_10895, OVN18_12705. Alternatively: Polyphosphate + alpha-D-Glucose <=> Polyphosphate + alpha-D-Glucose 6-phosphate (R02189, EC 2.7.1.63). Catalysed by polyphosphate glucokinase: OVN18_11290.
2) alpha-D-Glucose 6-phosphate <=> D-Fructose 6-phosphate. Reaction R13199 (OVN18_12005), as in step 9 of module M00004.
3) D-Fructose 6-phosphate => D-Fructose 1,6-bisphosphate. ATP + D-Fructose 6-phosphate <=> ADP + D-Fructose 1,6-bisphosphate (R00756, EC 2.7.1.11). Catalysed by 6-phosphofructokinase 2: OVN18_05655; ATP-dependent phosphofructokinase / diphosphate-dependent phosphofructokinase: OVN18_05235.
4) D-Fructose 1,6-bisphosphate <=> Glycerone phosphate + D-Glyceraldehyde 3-phosphate (R01068, EC 4.1.2.13). Catalysed by fructose-bisphosphate aldolase, class II: fbaA (OVN18_08380).
5) Glycerone phosphate <=> D-Glyceraldehyde 3-phosphate. D-Glyceraldehyde 3-phosphate <=> Glycerone phosphate (R01015, EC 5.3.1.1). Catalysed by triosephosphate isomerase (TIM): tpiA (OVN18_11975).
6) D-Glyceraldehyde 3-phosphate <=> 3-Phospho-D-glyceroyl phosphate. D-Glyceraldehyde 3-phosphate + Orthophosphate + NAD+ <=> 3-Phospho-D-glyceroyl phosphate + NADH + H+ (R01061, EC 1.2.1.12). Catalysed by glyceraldehyde 3-phosphate dehydrogenase (phosphorylating): gap (OVN18_11965), OVN18_12855.
7) 3-Phospho-D-glyceroyl phosphate <=> 3-Phospho-D-glycerate. ATP + 3-Phospho-D-glycerate <=> ADP + 3-Phospho-D-glyceroyl phosphate (R01512, EC 2.7.2.3). Catalysed by phosphoglycerate kinase: OVN18_11970.
8) 3-Phospho-D-glycerate <=> 2-Phospho-D-glycerate. 2-Phospho-D-glycerate <=> 3-Phospho-D-glycerate (R01518, EC 5.4.2.11). Catalysed by 2,3-bisphosphoglycerate-dependent phosphoglycerate mutase: OVN18_02765.
9) 2-Phospho-D-glycerate <=> Phosphoenolpyruvate. 2-Phospho-D-glycerate <=> Phosphoenolpyruvate + H2O (R00658, EC 4.2.1.11). Catalysed by enolase 1/2/3: eno (OVN18_08205).
10) Phosphoenolpyruvate => Pyruvate. ATP + Pyruvate <=> ADP + Phosphoenolpyruvate (R00200, EC 2.7.1.40). Catalysed by pyruvate kinase: pyk (OVN18_11880).

Citrate cycle (TCA cycle, Krebs cycle) (module M00009, complete in this genome):
1) Acetyl-CoA + Oxaloacetate <=> Citrate. Citrate + CoA <=> Acetyl-CoA + H2O + Oxaloacetate (R00351, EC 2.3.3.1). Catalysed by citrate synthase: OVN18_01820, OVN18_07925.
2) Citrate => Isocitrate. Citrate <=> cis-Aconitate + H2O (R01325, EC 4.2.1.3). Catalysed by aconitate hydratase: OVN18_11470. Then: Isocitrate <=> cis-Aconitate + H2O (R01900, EC 4.2.1.3). Catalysed by aconitate hydratase: OVN18_11470. Alternatively: Citrate <=> Isocitrate (R01324, EC 4.2.1.3). Catalysed by aconitate hydratase: OVN18_11470.
3) Isocitrate => 2-Oxoglutarate. Isocitrate + NADP+ <=> Oxalosuccinate + NADPH + H+ (R01899, EC 1.1.1.42). Catalysed by isocitrate dehydrogenase: OVN18_06970. Then: Oxalosuccinate <=> 2-Oxoglutarate + CO2 (R00268, EC 1.1.1.42). Catalysed by isocitrate dehydrogenase: OVN18_06970. Alternatively: Isocitrate + NADP+ <=> 2-Oxoglutarate + CO2 + NADPH + H+ (R00267, EC 1.1.1.42). Catalysed by isocitrate dehydrogenase: OVN18_06970.
4) 2-Oxoglutarate + Enzyme N6-(lipoyl)lysine => [Dihydrolipoyllysine-residue succinyltransferase] S-succinyldihydrolipoyllysine. 2-Oxoglutarate + Thiamin diphosphate <=> 3-Carboxy-1-hydroxypropyl-ThPP + CO2 (R00621, EC 1.2.4.2). Catalysed by multifunctional 2-oxoglutarate metabolism enzyme: OVN18_09750. Then: 3-Carboxy-1-hydroxypropyl-ThPP + Enzyme N6-(lipoyl)lysine <=> [Dihydrolipoyllysine-residue succinyltransferase] S-succinyldihydrolipoyllysine + Thiamin diphosphate (R03316, EC 1.2.4.2). Catalysed by multifunctional 2-oxoglutarate metabolism enzyme: OVN18_09750. Alternatively: 2-Oxoglutarate + Enzyme N6-(lipoyl)lysine <=> [Dihydrolipoyllysine-residue succinyltransferase] S-succinyldihydrolipoyllysine + CO2 (R01700, EC 1.2.4.2). Catalysed by multifunctional 2-oxoglutarate metabolism enzyme: OVN18_09750.
5) [Dihydrolipoyllysine-residue succinyltransferase] S-succinyldihydrolipoyllysine => Succinyl-CoA + Enzyme N6-(dihydrolipoyl)lysine. Succinyl-CoA + Enzyme N6-(dihydrolipoyl)lysine <=> CoA + [Dihydrolipoyllysine-residue succinyltransferase] S-succinyldihydrolipoyllysine (R02570, EC 2.3.1.61). Catalysed by multifunctional 2-oxoglutarate metabolism enzyme: OVN18_09750.
6) Enzyme N6-(dihydrolipoyl)lysine => Enzyme N6-(lipoyl)lysine. Enzyme N6-(dihydrolipoyl)lysine + NAD+ <=> Enzyme N6-(lipoyl)lysine + NADH + H+ (R07618, EC 1.8.1.4). Catalysed by dihydrolipoyl dehydrogenase: lpdA (OVN18_11360).
7) Succinyl-CoA <=> Succinate. ATP + Succinate + CoA <=> ADP + Orthophosphate + Succinyl-CoA (R00405, EC 6.2.1.5). Catalysed by succinyl-CoA synthetase alpha subunit: sucD (OVN18_06915); succinyl-CoA synthetase beta subunit: sucC (OVN18_06910).
8) Succinate <=> Fumarate. Quinone + Succinate <=> Hydroquinone + Fumarate (R02164, EC 1.3.5.1). Catalysed by succinate dehydrogenase flavoprotein subunit: sdhA (OVN18_02570); succinate dehydrogenase iron-sulfur subunit: OVN18_02575; succinate dehydrogenase cytochrome b subunit: sdhC (OVN18_02560); succinate dehydrogenase membrane anchor subunit: sdhD (OVN18_02565).
9) Fumarate <=> (S)-Malate. (S)-Malate <=> Fumarate + H2O (R01082, EC 4.2.1.2). Catalysed by fumarate hydratase, class II: OVN18_08330.
10) (S)-Malate => Oxaloacetate. (S)-Malate + Quinone <=> Oxaloacetate + Hydroquinone (R00361, EC 1.1.5.4). Catalysed by malate dehydrogenase (quinone): OVN18_02955.

Glycine cleavage system (module M00621, complete in this genome):
1) Glycine + Lipoylprotein <=> [Protein]-S8-aminomethyldihydrolipoyllysine + CO2 (R03425, EC 1.4.4.2). Catalysed by glycine cleavage system P protein (glycine dehydrogenase): gcvP (OVN18_01750).
2) [Protein]-S8-aminomethyldihydrolipoyllysine + Tetrahydrofolate <=> Dihydrolipoylprotein + 5,10-Methylenetetrahydrofolate + Ammonia (R04125, EC 2.1.2.10). Catalysed by glycine cleavage system T protein (aminomethyltransferase): gcvT (OVN18_01760).
3) Dihydrolipoylprotein => Lipoylprotein. Dihydrolipoylprotein + NAD+ <=> Lipoylprotein + NADH + H+ (R03815, EC 1.8.1.4). Catalysed by dihydrolipoyl dehydrogenase: lpdA.
4) From the substrate of step 2: Glycine + Tetrahydrofolate => Ammonia + 5,10-Methylenetetrahydrofolate. Glycine + Tetrahydrofolate + NAD+ <=> 5,10-Methylenetetrahydrofolate + Ammonia + CO2 + NADH + H+ (R01221, EC 1.4.1.27). Catalysed by glycine cleavage system P protein (glycine dehydrogenase): gcvP; dihydrolipoyl dehydrogenase: lpdA; glycine cleavage system T protein (aminomethyltransferase): gcvT; glycine cleavage system H protein: gcvH (OVN18_01755).

Serine biosynthesis, glycerate-3P => serine (module M00020, complete in this genome):
1) 3-Phospho-D-glycerate => 3-Phosphonooxypyruvate. 3-Phospho-D-glycerate + NAD+ <=> 3-Phosphonooxypyruvate + NADH + H+ (R01513, EC 1.1.1.95). Catalysed by D-3-phosphoglycerate dehydrogenase / 2-oxoglutarate reductase: serA (OVN18_01865).
2) 3-Phosphonooxypyruvate => O-Phospho-L-serine. O-Phospho-L-serine + 2-Oxoglutarate <=> 3-Phosphonooxypyruvate + L-Glutamate (R04173, EC 2.6.1.52). Catalysed by phosphoserine aminotransferase: serC (OVN18_07265).
3) O-Phospho-L-serine => L-Serine. O-Phospho-L-serine + H2O <=> L-Serine + Orthophosphate (R00582, EC 3.1.3.3). Catalysed by phosphoserine phosphatase: serB (OVN18_12100).

Cysteine biosynthesis, serine => cysteine (module M00021, complete in this genome):
1) L-Serine => O-Acetyl-L-serine. L-Serine + Acetyl-CoA <=> O-Acetyl-L-serine + CoA (R00586, EC 2.3.1.30). Catalysed by serine O-acetyltransferase: cysE (OVN18_03885).
2) O-Acetyl-L-serine + Hydrogen sulfide => L-Cysteine. O-Acetyl-L-serine + Hydrogen sulfide <=> L-Cysteine + Acetate (R00897, EC 2.5.1.47). Catalysed by cysteine synthase: cysK (OVN18_03890).

Phosphate acetyltransferase-acetate kinase pathway, acetyl-CoA => acetate (module M00579, complete in this genome):
1) Acetyl-CoA <=> Acetyl phosphate. Acetyl-CoA + Orthophosphate <=> CoA + Acetyl phosphate (R00230, EC 2.3.1.8). Catalysed by phosphate acetyltransferase: pta (OVN18_03015).
2) Acetyl phosphate <=> Acetate. ATP + Acetate <=> ADP + Acetyl phosphate (R00315, EC 2.7.2.1). Catalysed by acetate kinase: OVN18_03010.

Reductive pentose phosphate cycle (Calvin cycle) (module M00165, partly present):
1) CO2 + D-Ribulose 1,5-bisphosphate => 3-Phospho-D-glycerate. Reaction R00024. No gene is listed for this step.
2) 3-Phospho-D-glycerate <=> 3-Phospho-D-glyceroyl phosphate. Reaction R01512 (OVN18_11970), as in step 7 of module M00001.
3) 3-Phospho-D-glyceroyl phosphate <=> D-Glyceraldehyde 3-phosphate. Reaction R01061 (gap, OVN18_12855), as in step 6 of module M00001.
4) D-Glyceraldehyde 3-phosphate <=> Glycerone phosphate. Reaction R01015 (tpiA), as in step 5 of module M00001.
5) D-Glyceraldehyde 3-phosphate + Glycerone phosphate <=> D-Fructose 1,6-bisphosphate. Reaction R01068 (fbaA), as in step 4 of module M00001.
6) D-Fructose 1,6-bisphosphate => D-Fructose 6-phosphate. D-Fructose 1,6-bisphosphate + H2O <=> D-Fructose 6-phosphate + Orthophosphate (R00762, EC 3.1.3.11). Catalysed by fructose-1,6-bisphosphatase II: glpX (OVN18_08405).
7) D-Fructose 6-phosphate + D-Glyceraldehyde 3-phosphate <=> D-Erythrose 4-phosphate + D-Xylulose 5-phosphate. Reaction R01067 (tkt), as in step 8 of module M00004.
8) D-Erythrose 4-phosphate + Glycerone phosphate => Sedoheptulose 1,7-bisphosphate. Sedoheptulose 1,7-bisphosphate <=> Glycerone phosphate + D-Erythrose 4-phosphate (R01829, EC 4.1.2.13). Catalysed by fructose-bisphosphate aldolase, class II: fbaA.
9) From the product of step 7: D-Erythrose 4-phosphate + D-Fructose 6-phosphate <=> Sedoheptulose 7-phosphate + D-Glyceraldehyde 3-phosphate. Reaction R08575 (tal), as in step 7 of module M00004.
10) From the product of step 8: Sedoheptulose 1,7-bisphosphate => Sedoheptulose 7-phosphate. Reaction R01845. No gene is listed for this step.
11) Sedoheptulose 7-phosphate + D-Glyceraldehyde 3-phosphate <=> D-Ribose 5-phosphate + D-Xylulose 5-phosphate. Reaction R01641 (tkt), as in step 6 of module M00004.
12) D-Ribose 5-phosphate <=> D-Ribulose 5-phosphate. Reaction R01056 (OVN18_09975), as in step 5 of module M00004.
13) From the product of step 11: D-Xylulose 5-phosphate <=> D-Ribulose 5-phosphate. Reaction R01529 (rpe), as in step 4 of module M00004.
14) D-Ribulose 5-phosphate => D-Ribulose 1,5-bisphosphate. Reaction R01523. No gene is listed for this step.

Glyoxylate cycle (module M00012, partly present):
1) Acetyl-CoA + Oxaloacetate <=> Citrate. Reaction R00351 (OVN18_01820, OVN18_07925), as in step 1 of module M00009.
2) Citrate => cis-Aconitate. Reaction R01325 (OVN18_11470), as in step 2 of module M00009.
3) cis-Aconitate => Isocitrate. Reaction R01900 (OVN18_11470), as in step 2 of module M00009.
4) Isocitrate => Glyoxylate. Isocitrate <=> Succinate + Glyoxylate (R00479, EC 4.1.3.1). Catalysed by isocitrate/methylisocitrate lyase: aceA (OVN18_05330).
5) Acetyl-CoA + Glyoxylate <=> (S)-Malate. (S)-Malate + CoA <=> Acetyl-CoA + H2O + Glyoxylate (R00472, EC 2.3.3.9). Catalysed by malate synthase: aceB (OVN18_05335).
6) (S)-Malate <=> Oxaloacetate. Reaction R00342. No gene is listed for this step.

Further reactions:
- Acetyl-CoA => Malonyl-CoA. ATP + Acetyl-CoA + HCO3- <=> ADP + Orthophosphate + Malonyl-CoA (R00742, EC 6.4.1.2). Catalysed by acetyl-CoA/propionyl-CoA/long-chain acyl-CoA carboxylase, biotin carboxylase, biotin carboxyl carrier protein: OVN18_02475, OVN18_09905.
- Propanoyl-CoA => (S)-Methylmalonyl-CoA. ATP + Propanoyl-CoA + HCO3- <=> ADP + Orthophosphate + (S)-Methylmalonyl-CoA (R01859, EC 6.4.1.3). Catalysed by acetyl-CoA/propionyl-CoA/long-chain acyl-CoA carboxylase, biotin carboxylase, biotin carboxyl carrier protein: OVN18_02475, OVN18_09905; propionyl-CoA/long-chain acyl-CoA carboxylase carboxyl transferase subunit: OVN18_02440.
- Acetoacetyl-CoA <=> Acetyl-CoA. 2 Acetyl-CoA <=> CoA + Acetoacetyl-CoA (R00238, EC 2.3.1.9). Catalysed by acetyl-CoA C-acetyltransferase: OVN18_10535.
- Pyruvate => Oxaloacetate. ATP + Pyruvate + HCO3- <=> ADP + Orthophosphate + Oxaloacetate (R00344, EC 6.4.1.1). Catalysed by pyruvate carboxylase: OVN18_12725.
- Hydrogen peroxide => Oxygen. 2 Hydrogen peroxide <=> Oxygen + 2 H2O (R00009, EC 1.11.1.6). Catalysed by catalase: OVN18_02150.
- Glycine => L-Serine. 5,10-Methylenetetrahydrofolate + Glycine + H2O <=> Tetrahydrofolate + L-Serine (R00945, EC 2.1.2.1). Catalysed by glycine hydroxymethyltransferase: OVN18_07035.
- Acetate => Acetyl-CoA. ATP + Acetate + CoA <=> AMP + Diphosphate + Acetyl-CoA (R00235, EC 6.2.1.1). Catalysed by acetyl-CoA synthetase: OVN18_06115, acs (OVN18_07105).
- 10-Formyltetrahydrofolate => 5,10-Methenyltetrahydrofolate. 5,10-Methenyltetrahydrofolate + H2O <=> 10-Formyltetrahydrofolate + H+ (R01655, EC 3.5.4.9). Catalysed by methylenetetrahydrofolate dehydrogenase (NADP+) / methenyltetrahydrofolate cyclohydrolase: OVN18_07040.
- 5,10-Methenyltetrahydrofolate => 5,10-Methylenetetrahydrofolate. 5,10-Methylenetetrahydrofolate + NADP+ <=> 5,10-Methenyltetrahydrofolate + NADPH (R01220, EC 1.5.1.5). Catalysed by methylenetetrahydrofolate dehydrogenase (NADP+) / methenyltetrahydrofolate cyclohydrolase: OVN18_07040.
- Propanoyl-CoA => Propenoyl-CoA. Propanoyl-CoA + Oxygen <=> Propenoyl-CoA + Hydrogen peroxide (R12356, EC 1.3.3.6). Catalysed by acyl-CoA oxidase: OVN18_03830.
- 3-Oxopropanoate => Acetyl-CoA. 3-Oxopropanoate + CoA + NAD+ <=> Acetyl-CoA + CO2 + NADH + H+ (R00705, EC 1.2.1.18, 1.2.1.27). Catalysed by malonate-semialdehyde dehydrogenase (acetylating) / methylmalonate-semialdehyde dehydrogenase: OVN18_08435.
- 3-Oxopropanoate => Acetyl-CoA. 3-Oxopropanoate + CoA + NADP+ <=> Acetyl-CoA + CO2 + NADPH + H+ (R00706, EC 1.2.1.18). Catalysed by malonate-semialdehyde dehydrogenase (acetylating) / methylmalonate-semialdehyde dehydrogenase: OVN18_08435.
- D-Ribose 5-phosphate <=> 5-Phospho-alpha-D-ribose 1-diphosphate. ATP + D-Ribose 5-phosphate <=> AMP + 5-Phospho-alpha-D-ribose 1-diphosphate (R01049, EC 2.7.6.1). Catalysed by ribose-phosphate pyrophosphokinase: OVN18_08110.
- 2-Methylcitrate => (Z)-But-2-ene-1,2,3-tricarboxylate. 2-Methylcitrate <=> (Z)-But-2-ene-1,2,3-tricarboxylate + H2O (R04424, EC 4.2.1.79). Catalysed by 2-methylcitrate dehydratase: OVN18_07915.
- Pyruvate => Acetyl-CoA. Pyruvate + CoA + NAD+ <=> Acetyl-CoA + CO2 + NADH + H+ (R00209, EC 1.2.1.104). Catalysed by pyruvate dehydrogenase E1 component: aceE (OVN18_11220); dihydrolipoyl dehydrogenase: lpdA; pyruvate dehydrogenase E2 component (dihydrolipoyllysine-residue acetyltransferase): sucB (OVN18_11355).
- Butanoyl-CoA => Crotonoyl-CoA. Butanoyl-CoA + FAD <=> FADH2 + Crotonoyl-CoA (R01175, EC 1.3.3.6). Catalysed by acyl-CoA oxidase: OVN18_03830.
- 2-Oxoglutarate => Succinyl-CoA. 2-Oxoglutarate + CoA + NAD+ <=> Succinyl-CoA + CO2 + NADH + H+ (R08549, EC 1.2.1.105). Catalysed by dihydrolipoyl dehydrogenase: lpdA; multifunctional 2-oxoglutarate metabolism enzyme: OVN18_09750.
- alpha-D-Glucose 6-phosphate <=> beta-D-Fructose 6-phosphate (R02740, EC 5.3.1.9). Catalysed by glucose-6-phosphate isomerase: OVN18_12005.
- L-Serine => Ammonia + Pyruvate. L-Serine <=> Pyruvate + Ammonia (R00220, EC 4.3.1.17, 4.3.1.19). Catalysed by L-serine dehydratase: OVN18_08095; threonine dehydratase: ilvA (OVN18_08280).
- D-Gluconic acid => 6-Phospho-D-gluconate. ATP + D-Gluconic acid <=> ADP + 6-Phospho-D-gluconate (R01737, EC 2.7.1.12). Catalysed by gluconokinase: OVN18_08145.
- Formaldehyde => 5,10-Methylenetetrahydromethanopterin. 5,6,7,8-Tetrahydromethanopterin + Formaldehyde <=> 5,10-Methylenetetrahydromethanopterin + H2O (R08058, EC 4.2.1.147). Catalysed by 5,6,7,8-tetrahydromethanopterin hydro-lyase: fae (OVN18_04980).

Other genes on the map:
- prpB (OVN18_07920): methylisocitrate lyase [K03417; EC 4.1.3.30]

Modules complete in this genome:
- Serine biosynthesis, glycerate-3P => serine (M00020)
- Cysteine biosynthesis, serine => cysteine (M00021)
- Citrate cycle, first carbon oxidation, oxaloacetate => 2-oxoglutarate (M00010)
- Citrate cycle, second carbon oxidation, 2-oxoglutarate => oxaloacetate (M00011)
- Glycolysis, core module involving three-carbon compounds (M00002)
- Pentose phosphate pathway (Pentose phosphate cycle) (M00004)
- PRPP biosynthesis, ribose-5P => PRPP (M00005)
- Pentose phosphate pathway, oxidative phase, glucose-6P => ribulose-5P (M00006)
- Glycolysis (Embden-Meyerhof pathway), glucose => pyruvate (M00001)
- Pentose phosphate pathway, non-oxidative phase, fructose-6P => ribose-5P (M00007)
- Citrate cycle (TCA cycle, Krebs cycle) (M00009)
- Glycine cleavage system (M00621)
- Phosphate acetyltransferase-acetate kinase pathway, acetyl-CoA => acetate (M00579)
- Pyruvate oxidation, pyruvate => acetyl-CoA (M00307)
- Methylcitrate cycle (M00982)
